EMBL GEMs Neisseria sicca FDAARGOS 260: Glutamate metabolism
Organism: Neisseria sicca FDAARGOS 260
4 reactions and 4 genes.
The model file names no subsystems; reactions are grouped by the subsystem or pathway that their identifiers have in BiGG, VMH, KEGG or MetaCyc, so a group may be only a fragment of its pathway.

1. Glutamine synthetase (GLNS), EC 6.3.1.2
   ATP + L-Glutamate + Ammonium -> ADP + L-Glutamine + H+ + Phosphate  (cytosol)
   Genes: WP_080613292.1

2. Glutaminase (GLUN), EC 6.3.5.5
   L-Glutamine + H2O -> L-Glutamate + Ammonium  (cytosol)
   Genes: WP_080613636.1

3. Glutamate dehydrogenase  NAD (GLUDxi), EC 1.4.1.4
   L-Glutamate + H2O + Nicotinamide adenine dinucleotide -> 2-Oxoglutarate + H+ + Nicotinamide adenine dinucleotide - reduced + Ammonium  (cytosol)
   Genes: WP_003776652.1 or WP_045075769.1

4. Glutamate dehydrogenase (NADP) (GLUDy), EC 1.4.1.4
   L-Glutamate + H2O + Nicotinamide adenine dinucleotide phosphate <-> 2-Oxoglutarate + H+ + Nicotinamide adenine dinucleotide phosphate - reduced + Ammonium  (cytosol)
   Genes: WP_003776652.1

Genes: WP_080613292.1, WP_003776652.1, WP_045075769.1, WP_080613636.1